One subsystem of AGORA2 Enterococcus faecium 7330614 1, a genome-scale metabolic model of Enterococcus faecium 7330614 1, version 2.01: 161 reactions and 114 genes.

reaction | equation | compartment | EC | gene rule | PMID
Demand for ATP, Cytosolic | ATP + H2O => ADP + H+ + phosphate | cytosol | - | - | -
DNA replication | => DNA replication | cytosol | - | unknown gene and SEG_RS03785 and (SEG_RS10015 or SEG_RS06875) and SEG_RS03340 and SEG_RS07500 and SEG_RS14185 and SEG_RS03355 and SEG_RS07215 and SEG_RS07255 and unknown gene and SEG_RS05965 and SEG_RS05990 and (SEG_RS05275 or SEG_RS09700) and SEG_RS03350 and SEG_RS07325 and (SEG_RS15130 or SEG_RS03365) and SEG_RS09435 and SEG_RS07970 and SEG_RS07250 and SEG_RS09695 and SEG_RS07495 and SEG_RS03335 and SEG_RS07450 | -
Protein biosynthesis | => Protein biosynthesis | cytosol | - | SEG_RS14345 and SEG_RS09680 and SEG_RS06840 and SEG_RS03905 and SEG_RS08410 and SEG_RS04305 and SEG_RS08150 and SEG_RS06130 and SEG_RS03605 and SEG_RS13865 and SEG_RS05880 and SEG_RS03590 and SEG_RS14045 and SEG_RS06900 and SEG_RS10075 and SEG_RS14070 and SEG_RS08140 and SEG_RS03680 and SEG_RS03535 and SEG_RS03360 and SEG_RS03630 and SEG_RS13630 and SEG_RS03615 and SEG_RS08145 and SEG_RS10675 and SEG_RS09690 and SEG_RS13000 and SEG_RS03610 and SEG_RS09685 and (SEG_RS10200 or SEG_RS13680) and SEG_RS03640 and SEG_RS14555 and SEG_RS03370 and SEG_RS14175 and SEG_RS03595 and SEG_RS13635 and SEG_RS03560 and SEG_RS10855 and SEG_RS03650 and SEG_RS06310 and SEG_RS10055 and SEG_RS03555 and SEG_RS13870 and SEG_RS03585 and SEG_RS05420 and unknown gene and SEG_RS03620 and SEG_RS06120 and SEG_RS07975 and SEG_RS03580 and SEG_RS05765 and SEG_RS03380 and SEG_RS10860 and SEG_RS04310 and SEG_RS03685 and SEG_RS13640 and SEG_RS14550 and SEG_RS03695 and SEG_RS03725 and SEG_RS03330 and SEG_RS03600 and SEG_RS03565 and SEG_RS14355 and SEG_RS05005 and SEG_RS03575 and SEG_RS10490 and SEG_RS03570 and SEG_RS03675 and SEG_RS03655 and SEG_RS03635 and (SEG_RS03625 or SEG_RS04150) and SEG_RS03260 and SEG_RS10905 and SEG_RS04040 and SEG_RS10515 and SEG_RS03540 and SEG_RS03645 | -
RNA transcription | => RNA transcription | cytosol | - | unknown gene and SEG_RS10495 and SEG_RS03325 and SEG_RS13460 and SEG_RS10005 and unknown gene and SEG_RS03780 and SEG_RS07355 and SEG_RS03690 and SEG_RS07220 and SEG_RS14635 and SEG_RS13465 and (SEG_RS14640 or SEG_RS15200) | -
Boundary reactions, cytosol, leaves the system: 2-(Hydroxymethyl)phenol; 4-Hydroxy-benzyl alcohol; 5-deoxyribose; Hydroquinone; Sodium; teichuronic acid (GlcA + GalNac, 45 repeating unit).
Boundary reactions, cytosol, both ways: 4,5-dihydroxy-2,3-pentanedione; Produced biomass; Peptidoglycan polymer (n-1 subunits).
Boundary reactions, extracellular space, both ways: 1,2-Diacyl-sn-glycerol (dioctadecanoyl, n-C18:0); 1,5-Diaminopentane; 2-Oxobutanoate; L-dopa; 4-Aminobutanoate; 4-Amino-5-hydroxymethyl-2-methylpyrimidine; 7-Aminoclonazepam; chenodeoxycholate; Acetate; Acetaldehyde; N-acetyl-D-glucosamine; (R)-Acetoin; Adenosine; Adenosylcobalamin; D-alanine; L-alanine; L-alanyl-L-aspartate; L-alanyl-L-glutamine; L-alanyl-L-glutamate; L-alanylglycine; L-alanyl-L-histidine; L-alanyl-L-leucine; L-alanyl-L-threonine; 7-Amino Nitrozepam; L-arabinose; Arabinotriose; Arbutin; L-arginine; Arsenobetaine; Biotin; calcium(2+); Cadmium; cellobiose; L-cysteinylglycine; Chloramphenicol; Choline; Cholate; Choline sulfate; Chloride; Carbon dioxide; Co2+; L-Carnitine; crotonobetaine; Cu2+; Clonazepam; Gemcitabine; 2,2-Difluorodeoxyuridine; glycochenodeoxycholate; 1,4-Dihydroxy-2-naphthoate; Dopamine; 2-deoxy-D-ribose; Ethanol; Fe2+; Fe3+; Ferrichrome; Folate; Formate; D-Fructose; D-Galactose; galactitol; D-Glucosamine; gamma-butyrobetaine; glycocholate; D-glucose; L-glutamine; L-glutamate; Glycine; Glycyl-L-asparagine; Glycyl-L-aspartate; glycine betaine; Glycerol; Gly-Cys; Glycyl-L-glutamine; Glycyl-L-glutamate; Glycylleucine; Glycyl-L-methionine; Glycylphenylalanine; Glycylproline; Glycyl-L-tyrosine; proton; Water; Hg2+; L-histidine; Hypoxanthine; L-isoleucine; potassium; Kestose (2 fru, 1 glc inulin-type fructo-oligosaccharide); Kestopentaose (4 fru, 1 glc inulin-type fructo-oligosaccharide); Kestotetraose (3 fru, 1 glc inulin-type fructo-oligosaccharide); D-lactate; L-lactate; Lactulose; Lactose; L-leucine; L-lysine; Maltose; Maltohexaose; maltotriose; D-Mannose; D-Methionine; L-methionine; L-methionyl-L-alanine; L-methionine-R-sulfoxide; L-Methionine Sulfoxide; magnesium; Mn2+; D-Mannitol; Menaquinone 7; Menaquinone 8; Sodium; Nicotinate; Nitrosochloramphenicol; Ammonium; Nitrite; Nitrazepam, Benzalin, Neozepam; O2; Ornithine; Lead; Protoheme; hydrogenphosphate; (R)-Pantothenate; L-proline; Putrescine; Ubiquinone-8; D-ribose; Riboflavin; Salicin; D-glucitol; D-serine; L-serine; Siroheme; sulfate; Spermidine; Succinate; Sucrose; Taurine; taurocholate; taurochenodeoxycholate; Thiamin; L-threonine; Trehalose; L-tryptophan; Tyramine; L-tyrosine; uracil; L-valine; Xanthine; Zinc.

Genes: SEG_RS03785, SEG_RS10015, SEG_RS06875, SEG_RS03340, SEG_RS07500, SEG_RS14185, SEG_RS03355, SEG_RS07215, SEG_RS07255, SEG_RS05965, SEG_RS05990, SEG_RS05275, SEG_RS09700, SEG_RS03350, SEG_RS07325, SEG_RS15130, SEG_RS03365, SEG_RS09435, SEG_RS07970, SEG_RS07250, SEG_RS09695, SEG_RS07495, SEG_RS03335, SEG_RS07450, SEG_RS14345, SEG_RS09680, SEG_RS06840, SEG_RS03905, SEG_RS08410, SEG_RS04305, SEG_RS08150, SEG_RS06130, SEG_RS03605, SEG_RS13865, SEG_RS05880, SEG_RS03590, SEG_RS14045, SEG_RS06900, SEG_RS10075, SEG_RS14070, SEG_RS08140, SEG_RS03680, SEG_RS03535, SEG_RS03360, SEG_RS03630, SEG_RS13630, SEG_RS03615, SEG_RS08145, SEG_RS10675, SEG_RS09690, SEG_RS13000, SEG_RS03610, SEG_RS09685, SEG_RS10200, SEG_RS13680, SEG_RS03640, SEG_RS14555, SEG_RS03370, SEG_RS14175, SEG_RS03595, SEG_RS13635, SEG_RS03560, SEG_RS10855, SEG_RS03650, SEG_RS06310, SEG_RS10055, SEG_RS03555, SEG_RS13870, SEG_RS03585, SEG_RS05420, SEG_RS03620, SEG_RS06120, SEG_RS07975, SEG_RS03580, SEG_RS05765, SEG_RS03380, SEG_RS10860, SEG_RS04310, SEG_RS03685, SEG_RS13640, SEG_RS14550, SEG_RS03695, SEG_RS03725, SEG_RS03330, SEG_RS03600, SEG_RS03565, SEG_RS14355, SEG_RS05005, SEG_RS03575, SEG_RS10490, SEG_RS03570, SEG_RS03675, SEG_RS03655, SEG_RS03635, SEG_RS03625, SEG_RS04150, SEG_RS03260, SEG_RS10905, SEG_RS04040, SEG_RS10515, SEG_RS03540, SEG_RS03645, SEG_RS10495, SEG_RS03325, SEG_RS13460, SEG_RS10005, SEG_RS03780, SEG_RS07355, SEG_RS03690, SEG_RS07220, SEG_RS14635, SEG_RS13465, SEG_RS14640, SEG_RS15200

Subsystem: Exchange/demand reaction